One subsystem of Latilactobacillus_curvatus_ELA204100_testmultiplegenomes (TheMEMOLab/SalmonMicrobialGenomeAtlas_SMGA), a genome-scale metabolic model of Latilactobacillus curvatus: 8 reactions and 6 genes.
The model file names no subsystems; reactions are grouped by the subsystem or pathway that their identifiers have in BiGG, VMH, KEGG or MetaCyc, so a group may be only a fragment of its pathway.

reaction | equation | compartment | EC | gene rule | PMID
UDP N acetylmuramoyl L alanyl D glutamate L lysine gamma ligase ADP forming | ATP + L-Lysine + UDP-N-acetylmuramoyl-L-alanyl-D-glutamate -> ADP + Phosphate + H+ + udpacmaadglys | cytosol | 6.3.2.7 | Latilactobacillus_curvatus_ELA204100__testmultiplegenomes.RAST.CDS.1220 | -
UDP N acetylmuramoyl L alanyl D glutamyl L lysine alanyl D alanine | ATP + D-Alanyl-D-alanine + UDP-N-acetylmuramoyl-L-alanyl-gamma-D-glutamyl-L-lysine -> ADP + Phosphate + H+ + UDP-N-acetylmuramoyl-L-alanyl-gamma-D-glutamyl-L-lysyl-D-alanyl-D-alanine | cytosol | 6.3.2.10 | Latilactobacillus_curvatus_ELA204100__testmultiplegenomes.RAST.CDS.1932 | -
UDPMurAcoyl L Ala D gamma Glu L Lys D Ala D Ala undecaprenyl phosphate phospho N acetylmuramoyl pentapeptide transferase | UDP-N-acetylmuramoyl-L-alanyl-gamma-D-glutamyl-L-lysyl-D-alanyl-D-alanine + Undecaprenyl phosphate <-> UMP + Undecaprenyl-diphospho-N-acetylmuramoyl-L-alanyl-gamma-D-glutamyl-L-lysyl-D-alanyl-D-alanine | cytosol | 2.7.8.13 | Latilactobacillus_curvatus_ELA204100__testmultiplegenomes.RAST.CDS.830 | -
UDP N acetyl D glucosamine N acetyl alpha D muramyloyl L Ala gamma D Glu L Lys D Ala D Ala diphosphoundecaprenol 4 beta N acetylglucosaminlytransferase | UDP-N-acetyl-D-glucosamine + Undecaprenyl-diphospho-N-acetylmuramoyl-L-alanyl-gamma-D-glutamyl-L-lysyl-D-alanyl-D-alanine <-> UDP + Undecaprenyl-diphospho-N-acetylmuramoyl-(N-acetylglucosamine)-L-alanyl-gamma-D-glutamyl-L-lysyl-D-alanyl-D-alanine | cytosol | 2.4.1.227 | Latilactobacillus_curvatus_ELA204100__testmultiplegenomes.RAST.CDS.828 | -
Undecaprenyl diphospho N acetylmuramoyl N acetylglucosamine L alanyl gamma D glutamyl L lysyl D alanyl D alanine ammonia ligase ADP forming | ATP + Ammonium + Undecaprenyl-diphospho-N-acetylmuramoyl-(N-acetylglucosamine)-L-alanyl-gamma-D-glutamyl-L-lysyl-D-alanyl-D-alanine -> ADP + Phosphate + H+ + Undecaprenyl-diphospho-N-acetylmuramoyl-(N-acetylglucosamine)-L-alanyl-D-isoglutaminyl-L-lysyl-D-alanyl-D-alanine | cytosol | 6.3.5.- | Latilactobacillus_curvatus_ELA204100__testmultiplegenomes.RAST.CDS.270 | -
UDP N acetylmuramoyl L alanyl gamma D glutamyl meso 2 6 diaminopimeloyl D alanyl D alanine undecaprenyl phosphate phospho N acetylmuramoyl pentapeptide transferase | UDP-N-acetylmuramoyl-L-alanyl-D-glutamyl-meso-2,6-diaminopimeloyl-D-alanyl-D-alanine + Undecaprenyl phosphate <-> UMP + Undecaprenyl-diphospho-N-acetylmuramoyl-L-alanyl-D-glutamyl-meso-2,6-diaminopimeloyl-D-alanyl-D-alanine | cytosol | 2.7.8.13 | Latilactobacillus_curvatus_ELA204100__testmultiplegenomes.RAST.CDS.830 | -
UDP N acetyl D glucosamine undecaprenyl diphospho N acetylmuramoyl L alanyl gamma D glutamyl meso 2 6 diaminopimeloyl D alanyl D alanine 4 beta N acetylglucosaminlytransferase | UDP-N-acetyl-D-glucosamine + Undecaprenyl-diphospho-N-acetylmuramoyl-L-alanyl-D-glutamyl-meso-2,6-diaminopimeloyl-D-alanyl-D-alanine <-> UDP + Undecaprenyl-diphospho-N-acetylmuramoyl-(N-acetylglucosamine)-L-ala-D-glu-meso-2,6-diaminopimeloyl-D-ala-D-ala | cytosol | 2.4.1.227 | Latilactobacillus_curvatus_ELA204100__testmultiplegenomes.RAST.CDS.828 | -
undecaprenyl diphosphate phosphohydrolase | H2O + Undecaprenyl diphosphate -> Phosphate + 2 H+ + Undecaprenyl phosphate | cytosol | 3.6.1.27 | Latilactobacillus_curvatus_ELA204100__testmultiplegenomes.RAST.CDS.155 | -

Genes: Latilactobacillus_curvatus_ELA204100__testmultiplegenomes.RAST.CDS.1220, Latilactobacillus_curvatus_ELA204100__testmultiplegenomes.RAST.CDS.1932, Latilactobacillus_curvatus_ELA204100__testmultiplegenomes.RAST.CDS.270, Latilactobacillus_curvatus_ELA204100__testmultiplegenomes.RAST.CDS.828, Latilactobacillus_curvatus_ELA204100__testmultiplegenomes.RAST.CDS.155, Latilactobacillus_curvatus_ELA204100__testmultiplegenomes.RAST.CDS.830

Subsystem: Peptidoglycan biosynthesis